A KEGG organism pathway
Organism: Chlamydia trachomatis G/11074 (Prokaryotes > Bacteria > Chlamydiota > Chlamydia)
Derived from the reference map by orthology, which does not show that the pathway is active here.

Reaction sequence 1:
1) Acetyl-[acyl-carrier protein] + Malonyl-[acyl-carrier protein] => Acetoacetyl-[acp]. Acetyl-[acyl-carrier protein] + Malonyl-[acyl-carrier protein] <=> Acetoacetyl-[acp] + CO2 + Acyl-carrier protein (R04355, EC 2.3.1.179). Catalysed by 3-oxoacyl-[acyl-carrier-protein] synthase II: G11074_04075.
2) Acetoacetyl-[acp] => (3R)-3-Hydroxybutanoyl-[acyl-carrier protein]. (3R)-3-Hydroxybutanoyl-[acyl-carrier protein] + NADP+ <=> Acetoacetyl-[acp] + NADPH + H+ (R04533, EC 1.1.1.100). Catalysed by 3-oxoacyl-[acyl-carrier protein] reductase: fabG (G11074_01220).
3) (3R)-3-Hydroxybutanoyl-[acyl-carrier protein] => But-2-enoyl-[acyl-carrier protein]. (3R)-3-Hydroxybutanoyl-[acyl-carrier protein] <=> But-2-enoyl-[acyl-carrier protein] + H2O (R04428, EC 4.2.1.59). Catalysed by 3-hydroxyacyl-[acyl-carrier-protein] dehydratase: fabZ (G11074_02795).
4) But-2-enoyl-[acyl-carrier protein] => Butyryl-[acp]. Butyryl-[acp] + NAD+ <=> But-2-enoyl-[acyl-carrier protein] + NADH + H+ (R04429, EC 1.3.1.9). Catalysed by enoyl-[acyl-carrier protein] reductase I: G11074_00540. Alternatively: Butyryl-[acp] + NADP+ <=> But-2-enoyl-[acyl-carrier protein] + NADPH + H+ (R04430, EC 1.3.1.10). Catalysed by enoyl-[acyl-carrier protein] reductase I: G11074_00540.
5) Butyryl-[acp] + Malonyl-[acyl-carrier protein] => 3-Oxohexanoyl-[acp]. Butyryl-[acp] + Malonyl-[acyl-carrier protein] <=> 3-Oxohexanoyl-[acp] + CO2 + Acyl-carrier protein (R04952, EC 2.3.1.179). Catalysed by 3-oxoacyl-[acyl-carrier-protein] synthase II: G11074_04075.
6) 3-Oxohexanoyl-[acp] => (3R)-3-Hydroxyhexanoyl-[acyl-carrier protein]. (3R)-3-Hydroxyhexanoyl-[acyl-carrier protein] + NADP+ <=> 3-Oxohexanoyl-[acp] + NADPH + H+ (R04953, EC 1.1.1.100). Catalysed by 3-oxoacyl-[acyl-carrier protein] reductase: fabG.
7) (3R)-3-Hydroxyhexanoyl-[acyl-carrier protein] => trans-Hex-2-enoyl-[acp]. (3R)-3-Hydroxyhexanoyl-[acyl-carrier protein] <=> trans-Hex-2-enoyl-[acp] + H2O (R04954, EC 4.2.1.59). Catalysed by 3-hydroxyacyl-[acyl-carrier-protein] dehydratase: fabZ.
8) trans-Hex-2-enoyl-[acp] => Hexanoyl-[acp]. Hexanoyl-[acp] + NAD+ <=> trans-Hex-2-enoyl-[acp] + NADH + H+ (R04955, EC 1.3.1.9). Catalysed by enoyl-[acyl-carrier protein] reductase I: G11074_00540. Alternatively: Hexanoyl-[acp] + NADP+ <=> trans-Hex-2-enoyl-[acp] + NADPH + H+ (R04956, EC 1.3.1.10). Catalysed by enoyl-[acyl-carrier protein] reductase I: G11074_00540.
9) Hexanoyl-[acp] + Malonyl-[acyl-carrier protein] => 3-Oxooctanoyl-[acp]. Hexanoyl-[acp] + Malonyl-[acyl-carrier protein] <=> 3-Oxooctanoyl-[acp] + CO2 + Acyl-carrier protein (R04957, EC 2.3.1.179). Catalysed by 3-oxoacyl-[acyl-carrier-protein] synthase II: G11074_04075.
10) 3-Oxooctanoyl-[acp] => (3R)-3-Hydroxyoctanoyl-[acyl-carrier protein]. (3R)-3-Hydroxyoctanoyl-[acyl-carrier protein] + NADP+ <=> 3-Oxooctanoyl-[acp] + NADPH + H+ (R04536, EC 1.1.1.100). Catalysed by 3-oxoacyl-[acyl-carrier protein] reductase: fabG.
11) (3R)-3-Hydroxyoctanoyl-[acyl-carrier protein] => trans-Oct-2-enoyl-[acp]. (3R)-3-Hydroxyoctanoyl-[acyl-carrier protein] <=> trans-Oct-2-enoyl-[acp] + H2O (R04537, EC 4.2.1.59). Catalysed by 3-hydroxyacyl-[acyl-carrier-protein] dehydratase: fabZ.
12) trans-Oct-2-enoyl-[acp] => Octanoyl-[acp]. Octanoyl-[acp] + NAD+ <=> trans-Oct-2-enoyl-[acp] + NADH + H+ (R04958, EC 1.3.1.9). Catalysed by enoyl-[acyl-carrier protein] reductase I: G11074_00540. Alternatively: Octanoyl-[acp] + NADP+ <=> trans-Oct-2-enoyl-[acp] + NADPH + H+ (R04959, EC 1.3.1.10). Catalysed by enoyl-[acyl-carrier protein] reductase I: G11074_00540.
13) Octanoyl-[acp] + Malonyl-[acyl-carrier protein] => 3-Oxodecanoyl-[acp]. Octanoyl-[acp] + Malonyl-[acyl-carrier protein] <=> 3-Oxodecanoyl-[acp] + CO2 + Acyl-carrier protein (R04960, EC 2.3.1.179). Catalysed by 3-oxoacyl-[acyl-carrier-protein] synthase II: G11074_04075.
14) 3-Oxodecanoyl-[acp] => (3R)-3-Hydroxydecanoyl-[acyl-carrier protein]. (3R)-3-Hydroxydecanoyl-[acyl-carrier protein] + NADP+ <=> 3-Oxodecanoyl-[acp] + NADPH (R04534, EC 1.1.1.100). Catalysed by 3-oxoacyl-[acyl-carrier protein] reductase: fabG.
15) (3R)-3-Hydroxydecanoyl-[acyl-carrier protein] => trans-Dec-2-enoyl-[acp]. (3R)-3-Hydroxydecanoyl-[acyl-carrier protein] <=> trans-Dec-2-enoyl-[acp] + H2O (R04535, EC 4.2.1.59). Catalysed by 3-hydroxyacyl-[acyl-carrier-protein] dehydratase: fabZ.
16) trans-Dec-2-enoyl-[acp] => Decanoyl-[acp]. Decanoyl-[acp] + NAD+ <=> trans-Dec-2-enoyl-[acp] + NADH + H+ (R04961, EC 1.3.1.9). Catalysed by enoyl-[acyl-carrier protein] reductase I: G11074_00540. Alternatively: Decanoyl-[acp] + NADP+ <=> trans-Dec-2-enoyl-[acp] + NADPH + H+ (R04962, EC 1.3.1.10). Catalysed by enoyl-[acyl-carrier protein] reductase I: G11074_00540.
17) Decanoyl-[acp] + Malonyl-[acyl-carrier protein] => 3-Oxododecanoyl-[acp]. Decanoyl-[acp] + Malonyl-[acyl-carrier protein] <=> 3-Oxododecanoyl-[acp] + CO2 + Acyl-carrier protein (R04963, EC 2.3.1.179). Catalysed by 3-oxoacyl-[acyl-carrier-protein] synthase II: G11074_04075.
18) 3-Oxododecanoyl-[acp] => (3R)-3-Hydroxydodecanoyl-[acyl-carrier protein]. (3R)-3-Hydroxydodecanoyl-[acyl-carrier protein] + NADP+ <=> 3-Oxododecanoyl-[acp] + NADPH + H+ (R04964, EC 1.1.1.100). Catalysed by 3-oxoacyl-[acyl-carrier protein] reductase: fabG.
19) (3R)-3-Hydroxydodecanoyl-[acyl-carrier protein] => trans-Dodec-2-enoyl-[acp]. (3R)-3-Hydroxydodecanoyl-[acyl-carrier protein] <=> trans-Dodec-2-enoyl-[acp] + H2O (R04965, EC 4.2.1.59). Catalysed by 3-hydroxyacyl-[acyl-carrier-protein] dehydratase: fabZ.
20) trans-Dodec-2-enoyl-[acp] => Dodecanoyl-[acyl-carrier protein]. Dodecanoyl-[acyl-carrier protein] + NAD+ <=> trans-Dodec-2-enoyl-[acp] + NADH + H+ (R04724, EC 1.3.1.9). Catalysed by enoyl-[acyl-carrier protein] reductase I: G11074_00540. Alternatively: Dodecanoyl-[acyl-carrier protein] + NADP+ <=> trans-Dodec-2-enoyl-[acp] + NADPH + H+ (R04725, EC 1.3.1.10). Catalysed by enoyl-[acyl-carrier protein] reductase I: G11074_00540.
21) Dodecanoyl-[acyl-carrier protein] + Malonyl-[acyl-carrier protein] => 3-Oxotetradecanoyl-[acp]. Dodecanoyl-[acyl-carrier protein] + Malonyl-[acyl-carrier protein] <=> 3-Oxotetradecanoyl-[acp] + CO2 + Acyl-carrier protein (R04726, EC 2.3.1.179). Catalysed by 3-oxoacyl-[acyl-carrier-protein] synthase II: G11074_04075.
22) 3-Oxotetradecanoyl-[acp] => (3R)-3-Hydroxytetradecanoyl-[acyl-carrier protein]. (3R)-3-Hydroxytetradecanoyl-[acyl-carrier protein] + NADP+ <=> 3-Oxotetradecanoyl-[acp] + NADPH + H+ (R04566, EC 1.1.1.100). Catalysed by 3-oxoacyl-[acyl-carrier protein] reductase: fabG.
23) (3R)-3-Hydroxytetradecanoyl-[acyl-carrier protein] => trans-Tetradec-2-enoyl-[acp]. (3R)-3-Hydroxytetradecanoyl-[acyl-carrier protein] <=> trans-Tetradec-2-enoyl-[acp] + H2O (R04568, EC 4.2.1.59). Catalysed by 3-hydroxyacyl-[acyl-carrier-protein] dehydratase: fabZ.
24) trans-Tetradec-2-enoyl-[acp] => Tetradecanoyl-[acp]. Tetradecanoyl-[acp] + NAD+ <=> trans-Tetradec-2-enoyl-[acp] + NADH + H+ (R04966, EC 1.3.1.9). Catalysed by enoyl-[acyl-carrier protein] reductase I: G11074_00540. Alternatively: Tetradecanoyl-[acp] + NADP+ <=> trans-Tetradec-2-enoyl-[acp] + NADPH + H+ (R04967, EC 1.3.1.10). Catalysed by enoyl-[acyl-carrier protein] reductase I: G11074_00540.
25) Tetradecanoyl-[acp] + Malonyl-[acyl-carrier protein] => 3-Oxohexadecanoyl-[acp]. Tetradecanoyl-[acp] + Malonyl-[acyl-carrier protein] <=> 3-Oxohexadecanoyl-[acp] + CO2 + Acyl-carrier protein (R04968, EC 2.3.1.179). Catalysed by 3-oxoacyl-[acyl-carrier-protein] synthase II: G11074_04075.
26) 3-Oxohexadecanoyl-[acp] => (3R)-3-Hydroxypalmitoyl-[acyl-carrier protein]. (3R)-3-Hydroxypalmitoyl-[acyl-carrier protein] + NADP+ <=> 3-Oxohexadecanoyl-[acp] + NADPH + H+ (R04543, EC 1.1.1.100). Catalysed by 3-oxoacyl-[acyl-carrier protein] reductase: fabG.
27) (3R)-3-Hydroxypalmitoyl-[acyl-carrier protein] => trans-Hexadec-2-enoyl-[acp]. (3R)-3-Hydroxypalmitoyl-[acyl-carrier protein] <=> trans-Hexadec-2-enoyl-[acp] + H2O (R04544, EC 4.2.1.59). Catalysed by 3-hydroxyacyl-[acyl-carrier-protein] dehydratase: fabZ.
28) trans-Hexadec-2-enoyl-[acp] => Hexadecanoyl-[acp]. Hexadecanoyl-[acp] + NAD+ <=> trans-Hexadec-2-enoyl-[acp] + NADH + H+ (R04969, EC 1.3.1.9). Catalysed by enoyl-[acyl-carrier protein] reductase I: G11074_00540. Alternatively: Hexadecanoyl-[acp] + NADP+ <=> trans-Hexadec-2-enoyl-[acp] + NADPH + H+ (R04970, EC 1.3.1.10). Catalysed by enoyl-[acyl-carrier protein] reductase I: G11074_00540.

Reaction sequence 2 (genes listed for only part of it):
1) Acetyl-CoA => Malonyl-CoA. ATP + Acetyl-CoA + HCO3- <=> ADP + Orthophosphate + Malonyl-CoA (R00742, EC 6.4.1.2). Catalysed by acetyl-CoA carboxylase, biotin carboxylase subunit: G11074_00640; acetyl-CoA carboxylase carboxyl transferase subunit alpha: G11074_01360; acetyl-CoA carboxylase carboxyl transferase subunit beta: G11074_01505; acetyl-CoA carboxylase biotin carboxyl carrier protein: G11074_00635.
2) Malonyl-CoA => Malonyl-[acyl-carrier protein]. Malonyl-CoA + Acyl-carrier protein <=> CoA + Malonyl-[acyl-carrier protein] (R01626, EC 2.3.1.39). Catalysed by [acyl-carrier-protein] S-malonyltransferase: G11074_01225.
3) From the substrate of step 1: Acetyl-CoA => Acetyl-[acyl-carrier protein]. Reaction R01624. No gene is listed for this step.
4) Acetyl-[acyl-carrier protein] + Malonyl-[acyl-carrier protein] => Acetoacetyl-[acp]. Reaction R04355 (G11074_04075), as in step 1 of reaction sequence 1.
- Alternative to steps 3-4: Acetyl-CoA + Malonyl-[acyl-carrier protein] => Acetoacetyl-[acp]. Acetyl-CoA + Malonyl-[acyl-carrier protein] <=> Acetoacetyl-[acp] + CoA + CO2 (R10707, EC 2.3.1.180). Catalysed by 3-oxoacyl-[acyl-carrier-protein] synthase III: G11074_01230.

Further reactions:
- Hexadecanoyl-[acp] => 3-Oxostearoyl-[acp]. Hexadecanoyl-[acp] + Malonyl-[acyl-carrier protein] <=> 3-Oxostearoyl-[acp] + Acyl-carrier protein + CO2 (R07762, EC 2.3.1.179). Catalysed by 3-oxoacyl-[acyl-carrier-protein] synthase II: G11074_04075.
- 3-Oxostearoyl-[acp] => (3R)-3-Hydroxyoctadecanoyl-[acyl-carrier protein]. 3-Oxostearoyl-[acp] + NADPH + H+ <=> (3R)-3-Hydroxyoctadecanoyl-[acyl-carrier protein] + NADP+ (R07763, EC 1.1.1.100). Catalysed by 3-oxoacyl-[acyl-carrier protein] reductase: fabG.
- (3R)-3-Hydroxyoctadecanoyl-[acyl-carrier protein] => (2E)-Octadecenoyl-[acp]. (3R)-3-Hydroxyoctadecanoyl-[acyl-carrier protein] <=> (2E)-Octadecenoyl-[acp] + H2O (R07764, EC 2.3.1.-, 4.2.1.-). Catalysed by 3-hydroxyacyl-[acyl-carrier-protein] dehydratase: fabZ.
- (2E)-Octadecenoyl-[acp] => Octadecanoyl-[acyl-carrier protein]. (2E)-Octadecenoyl-[acp] + NADH + H+ <=> Octadecanoyl-[acyl-carrier protein] + NAD+ (R07765, EC 1.3.1.9). Catalysed by enoyl-[acyl-carrier protein] reductase I: G11074_00540.

The pathway described above: Fatty acid metabolism - Chlamydia trachomatis G/11074
KEGG pathway ctn01212
Class: Pathway map

Modules complete in this genome:
- Fatty acid biosynthesis, initiation (M00082)
- Fatty acid biosynthesis, elongation (M00083)
